A KEGG organism pathway
Organism: Yersinia enterocolitica 2516-87 (Prokaryotes > Bacteria > Enterobacteria > Yersinia)
The steps and any description are KEGG's general ones. This genome's genes are matched to them by orthology.

[Reactions]
trans-3-Chloro-2-propene-1-ol => trans-3-Chloroallyl aldehyde. trans-3-Chloro-2-propene-1-ol + NAD+ <=> trans-3-Chloroallyl aldehyde + NADH + H+ (R05233, EC 1.1.1.1). Catalysed by S-(hydroxymethyl)glutathione dehydrogenase / alcohol dehydrogenase: CH48_3052; acetaldehyde dehydrogenase / alcohol dehydrogenase: adhE (CH48_3931).
cis-3-Chloro-2-propene-1-ol => cis-3-Chloroallyl aldehyde. cis-3-Chloro-2-propene-1-ol + NAD+ <=> cis-3-Chloroallyl aldehyde + NADH + H+ (R05234, EC 1.1.1.1). Catalysed by S-(hydroxymethyl)glutathione dehydrogenase / alcohol dehydrogenase: CH48_3052; acetaldehyde dehydrogenase / alcohol dehydrogenase: adhE.

This pathway is Chloroalkane and chloroalkene degradation - Yersinia enterocolitica 2516-87.
KEGG pathway yet00625
Class: Metabolism > Xenobiotics biodegradation and metabolism
